A KEGG organism pathway
Organism: Peribacillus butanolivorans (Prokaryotes > Bacteria > Bacilli > Peribacillus) (part 6 of 9)
Derived from the reference map by orthology, which does not show that the pathway is active here.

Further reactions
Pyruvate <=> Oxaloacetate. ATP + Pyruvate + HCO3- <=> ADP + Orthophosphate + Oxaloacetate (R00344, EC 6.4.1.1). Catalysed by pyruvate carboxylase: pyc (DTO10_19875).
(R)-3-Hydroxybutanoyl-CoA <=> Crotonoyl-CoA. (R)-3-Hydroxybutanoyl-CoA <=> Crotonoyl-CoA + H2O (R03027, EC 4.2.1.55). Catalysed by 3-hydroxybutyryl-CoA dehydratase: DTO10_22600, DTO10_24050, DTO10_24065.
(2S)-Ethylmalonyl-CoA <=> (2R)-Ethylmalonyl-CoA (R09979, EC 5.1.99.1). Catalysed by methylmalonyl-CoA/ethylmalonyl-CoA epimerase: mce.
2-Oxoglutarate <=> L-Glutamate. L-Glutamate + NADP+ + H2O <=> 2-Oxoglutarate + Ammonia + NADPH + H+ (R00248, EC 1.4.1.13, 1.4.1.4). Catalysed by glutamate dehydrogenase (NADP+): DTO10_11425; glutamate synthase (NADPH) large chain: DTO10_08395, DTO10_15220; glutamate synthase (NADPH) small chain: DTO10_08390.
D-Erythrose 4-phosphate + Glycerone phosphate <=> Sedoheptulose 1,7-bisphosphate. Sedoheptulose 1,7-bisphosphate <=> Glycerone phosphate + D-Erythrose 4-phosphate (R01829, EC 4.1.2.13). Catalysed by fructose-bisphosphate aldolase, class II: DTO10_10870, DTO10_16000.
L-2-Aminoadipate <=> 2-Oxoadipate. L-2-Aminoadipate + 2-Oxoglutarate <=> 2-Oxoadipate + L-Glutamate (R01939, EC 2.6.1.39). Catalysed by 2-aminoadipate transaminase: DTO10_25955.
Hydroxypyruvate <=> D-Glycerate. D-Glycerate + NAD+ <=> Hydroxypyruvate + NADH + H+ (R01388, EC 1.1.1.26, 1.1.1.81). Catalysed by glyoxylate reductase: DTO10_18965; glyoxylate/hydroxypyruvate/2-ketogluconate reductase: DTO10_21965.
D-Glycerate <=> 2-Phospho-D-glycerate. D-Glycerate + ATP <=> 2-Phospho-D-glycerate + ADP (R08572, EC 2.7.1.165). Catalysed by glycerate 2-kinase: DTO10_25135.
2-Phosphoglycolate <=> Glycolate. 2-Phosphoglycolate + H2O <=> Glycolate + Orthophosphate (R01334, EC 3.1.3.18). Catalysed by phosphoglycolate phosphatase: DTO10_14445.
Glycolate + Oxygen <=> Glyoxylate + Hydrogen peroxide (R00475, EC 1.1.3.15). Catalysed by glycolate dehydrogenase FAD-linked subunit: glcD (DTO10_04875), DTO10_22650; glycolate dehydrogenase iron-sulfur subunit: DTO10_04870, DTO10_22645.
Glyoxylate + L-Glutamate <=> 2-Oxoglutarate + Glycine. Glycine + 2-Oxoglutarate <=> Glyoxylate + L-Glutamate (R00372, EC 2.6.1.-). Catalysed by 2-aminoadipate transaminase: DTO10_25955.
Glyoxylate <=> Glycine. L-Alanine + Glyoxylate <=> Pyruvate + Glycine (R00369, EC 2.6.1.-). Catalysed by 2-aminoadipate transaminase: DTO10_25955.
Hydroxypyruvate <=> D-Glycerate. D-Glycerate + NADP+ <=> Hydroxypyruvate + NADPH + H+ (R01392, EC 1.1.1.79, 1.1.1.81). Catalysed by glyoxylate/hydroxypyruvate/2-ketogluconate reductase: DTO10_21965.
Uridine <=> alpha-D-Ribose 1-phosphate. Uridine + Orthophosphate <=> Uracil + alpha-D-Ribose 1-phosphate (R01876, EC 2.4.2.2). Catalysed by pyrimidine-nucleoside phosphorylase: DTO10_02665.
2-Methoxy-6-all-trans-polyprenyl-1,4-benzoquinol <=> 5-Methoxy-2-methyl-3-(all-trans-polyprenyl)benzene-1,4-diol. S-Adenosyl-L-methionine + 2-Methoxy-6-all-trans-polyprenyl-1,4-benzoquinol <=> S-Adenosyl-L-homocysteine + 5-Methoxy-2-methyl-3-(all-trans-polyprenyl)benzene-1,4-diol (R09737, EC 2.1.1.201). Catalysed by demethylmenaquinone methyltransferase / 2-methoxy-6-polyprenyl-1,4-benzoquinol methylase: DTO10_02315.
trans-3-Hydroxycinnamate <=> trans-2,3-Dihydroxycinnamate. trans-3-Hydroxycinnamate + Oxygen + NADH + H+ <=> trans-2,3-Dihydroxycinnamate + H2O + NAD+ (R06787, EC 1.14.13.127). Catalysed by 3-(3-hydroxy-phenyl)propionate hydroxylase: DTO10_22330.
D-Fructose 6-phosphate <=> D-Mannose 6-phosphate. D-Mannose 6-phosphate <=> D-Fructose 6-phosphate (R00772, EC 5.3.1.8). Catalysed by mannose-6-phosphate isomerase: manA (DTO10_12600).
Oxaloacetate <=> L-Aspartate. L-Aspartate + 2-Oxoglutarate <=> Oxaloacetate + L-Glutamate (R00355, EC 2.6.1.1). Catalysed by aspartate aminotransferase: DTO10_02145.
N-Acetyl-L-citrulline <=> L-Citrulline. N-Acetyl-L-citrulline + H2O <=> Acetate + L-Citrulline (R09107, EC 3.5.1.16). Catalysed by acetylornithine deacetylase: DTO10_01465, DTO10_06430.
Anthraniloyl-CoA <=> 2-Methylquinolin-4-ol. Anthraniloyl-CoA + 2 Malonyl-CoA <=> 2-Methylquinolin-4-ol + 3 CO2 + 3 CoA (R12049, EC 2.3.1.-). Catalysed by acyl carrier protein: DTO10_20375.
Indoleglycerol phosphate <=> Indole. Indoleglycerol phosphate <=> Indole + D-Glyceraldehyde 3-phosphate (R02340, EC 4.2.1.20). Catalysed by tryptophan synthase alpha chain: DTO10_19805; tryptophan synthase beta chain: trpB.
2,3,4,5-Tetrahydrodipicolinate <=> LL-2,6-Diaminoheptanedioate. LL-2,6-Diaminoheptanedioate + 2-Oxoglutarate <=> 2,3,4,5-Tetrahydrodipicolinate + L-Glutamate + H2O (R07613, EC 2.6.1.83). Catalysed by LL-diaminopimelate aminotransferase: DTO10_14950, DTO10_25485.
Acetate <=> Acetyl-CoA. ATP + Acetate + CoA <=> AMP + Diphosphate + Acetyl-CoA (R00235, EC 6.2.1.1). Catalysed by acetyl-CoA synthetase: DTO10_05255, DTO10_05315.
5,10-Methylenetetrahydrofolate <=> 5-Methyltetrahydrofolate. 5-Methyltetrahydrofolate + NAD+ <=> 5,10-Methylenetetrahydrofolate + NADH + H+ (R07168, EC 1.5.1.54). Catalysed by methionine synthase / methylenetetrahydrofolate reductase (NADH): DTO10_01200.
2-Oxo-3-hydroxy-4-phosphobutanoate <=> O-Phospho-4-hydroxy-L-threonine. O-Phospho-4-hydroxy-L-threonine + 2-Oxoglutarate <=> 2-Oxo-3-hydroxy-4-phosphobutanoate + L-Glutamate (R05085, EC 2.6.1.52). Catalysed by phosphoserine aminotransferase: DTO10_18285.
D-Galactonate <=> 2-Dehydro-3-deoxy-D-galactonate. D-Galactonate <=> 2-Dehydro-3-deoxy-D-galactonate + H2O (R03033, EC 4.2.1.6). Catalysed by galactonate dehydratase: DTO10_00790.
Thiamin monophosphate <=> Thiamine. Thiamin monophosphate + H2O <=> Thiamine + Orthophosphate (R02135, EC 3.1.3.1, 3.1.3.100). Catalysed by alkaline phosphatase: DTO10_09015, DTO10_10415; ribosome biogenesis GTPase / thiamine phosphate phosphatase: rsgA (DTO10_20305).
Thiamine <=> Thiamin diphosphate. ATP + Thiamine <=> AMP + Thiamin diphosphate (R00619, EC 2.7.6.2). Catalysed by thiamine pyrophosphokinase: DTO10_20315.
UDP-N-acetyl-alpha-D-glucosamine <=> UDP-2-acetamido-4-dehydro-2,6-dideoxyglucose. UDP-N-acetyl-alpha-D-glucosamine <=> UDP-2-acetamido-4-dehydro-2,6-dideoxyglucose + H2O (R10266, EC 4.2.1.135). Catalysed by UDP-N-acetylglucosamine 4,6-dehydratase: DTO10_04025.
2-trans,6-trans-Farnesal <=> Farnesoic acid. 2-trans,6-trans-Farnesal + NAD+ + H2O <=> Farnesoic acid + NADH + H+ (R08146, EC 1.2.1.3). Catalysed by aldehyde dehydrogenase (NAD+): DTO10_00655, DTO10_17450, DTO10_19140.
Isocitrate <=> Glyoxylate. Isocitrate <=> Succinate + Glyoxylate (R00479, EC 4.1.3.1). Catalysed by isocitrate/methylisocitrate lyase: DTO10_05055.
L-Threonine <=> 2-Oxobutanoate. L-Threonine <=> 2-Oxobutanoate + Ammonia (R00996, EC 4.3.1.19). Catalysed by threonine dehydratase: DTO10_01555.
7,8-Dihydroneopterin 3'-triphosphate <=> 6-Pyruvoyltetrahydropterin. 7,8-Dihydroneopterin 3'-triphosphate <=> 6-Pyruvoyltetrahydropterin + Triphosphate (R04286, EC 4.2.3.12). Catalysed by 6-pyruvoyltetrahydropterin/6-carboxytetrahydropterin synthase: queD.
Ammonia <=> L-Glutamine. ATP + L-Glutamate + Ammonia <=> ADP + Orthophosphate + L-Glutamine (R00253, EC 6.3.1.2). Catalysed by glutamine synthetase: glnA (DTO10_21265).
(2R)-O-Phospho-3-sulfolactate <=> (2R)-3-Sulfolactate. (2R)-O-Phospho-3-sulfolactate + H2O <=> (2R)-3-Sulfolactate + Orthophosphate (R05789, EC 3.1.3.71). Catalysed by 2-phosphosulfolactate phosphatase: DTO10_19420.
(2R)-3-Sulfolactate <=> 3-Sulfopyruvate. (2R)-3-Sulfolactate + NAD+ <=> 3-Sulfopyruvate + NADH + H+ (R07136, EC 1.1.1.37). Catalysed by malate dehydrogenase: mdh.
L-Arginine <=> L-Ornithine + Urea. L-Arginine + H2O <=> L-Ornithine + Urea (R00551, EC 3.5.3.1). Catalysed by arginase: rocF (DTO10_12705).
L-Aspartate 4-semialdehyde <=> L-2,4-Diaminobutanoate. L-Glutamate + L-Aspartate 4-semialdehyde <=> 2-Oxoglutarate + L-2,4-Diaminobutanoate (R06977, EC 2.6.1.76). Catalysed by diaminobutyrate-2-oxoglutarate transaminase: DTO10_11485.
Propanoyl-CoA <=> Propenoyl-CoA. Electron-transferring flavoprotein + Propanoyl-CoA <=> Reduced electron-transferring flavoprotein + Propenoyl-CoA (R04432, EC 1.3.8.1). Catalysed by butyryl-CoA dehydrogenase: DTO10_10905, DTO10_17600, DTO10_25000.
3-Oxopropanoate <=> Acetyl-CoA. 3-Oxopropanoate + CoA + NAD+ <=> Acetyl-CoA + CO2 + NADH + H+ (R00705, EC 1.2.1.18, 1.2.1.27). Catalysed by malonate-semialdehyde dehydrogenase (acetylating) / methylmalonate-semialdehyde dehydrogenase: mmsA (DTO10_00530), mmsA (DTO10_15980), mmsA (DTO10_26015).
3-Oxopropanoate <=> Acetyl-CoA. 3-Oxopropanoate + CoA + NADP+ <=> Acetyl-CoA + CO2 + NADPH + H+ (R00706, EC 1.2.1.18). Catalysed by malonate-semialdehyde dehydrogenase (acetylating) / methylmalonate-semialdehyde dehydrogenase: mmsA.
O-Phospho-L-homoserine <=> L-Threonine. O-Phospho-L-homoserine + H2O <=> L-Threonine + Orthophosphate (R01466, EC 4.2.3.1). Catalysed by threonine synthase: DTO10_09445.
Ascorbate <=> L-Ascorbate 6-phosphate. Protein N(pi)-phospho-L-histidine + Ascorbate <=> Protein histidine + L-Ascorbate 6-phosphate (R07671, EC 2.7.1.194). Catalysed by ascorbate PTS system EIIB component: DTO10_07285, DTO10_07290; ascorbate PTS system EIIC component: DTO10_07280.
Acetoacetate <=> (R)-3-Hydroxybutanoate. (R)-3-Hydroxybutanoate + NAD+ <=> Acetoacetate + NADH + H+ (R01361, EC 1.1.1.30). Catalysed by 3-hydroxybutyrate dehydrogenase: DTO10_06725, DTO10_24490.
3-Aminopropanal <=> beta-Alanine. 3-Aminopropanal + NAD+ + H2O <=> beta-Alanine + NADH + H+ (R00904, EC 1.2.1.3). Catalysed by aldehyde dehydrogenase (NAD+): DTO10_00655, DTO10_17450, DTO10_19140.
8-Amino-7-(carboxyamino)nonanoate <=> Dethiobiotin. 8-Amino-7-(carboxyamino)nonanoate + ATP <=> Dethiobiotin + ADP + Orthophosphate (R12934, EC 6.3.3.3). Catalysed by dethiobiotin synthetase: bioD.
Decaprenol phosphate + UDP-N-acetyl-D-glucosamine <=> GlcNAc-pyrophosphoryldecaprenol. UDP-N-acetyl-D-glucosamine + Decaprenol phosphate <=> UMP + GlcNAc-pyrophosphoryldecaprenol (R12075, EC 2.7.8.35). Catalysed by UDP-GlcNAc:undecaprenyl-phosphate/decaprenyl-phosphate GlcNAc-1-phosphate transferase: DTO10_10320.
S-Adenosyl-L-methionine <=> S-Adenosyl-L-homocysteine. S-Adenosyl-L-methionine + DNA cytosine <=> S-Adenosyl-L-homocysteine + 5-Methylcytosine in DNA (R04858, EC 2.1.1.37). Catalysed by DNA (cytosine-5)-methyltransferase 1: dcm (DTO10_06605).
1D-myo-Inositol 3-phosphate <=> myo-Inositol. 1D-myo-Inositol 3-phosphate + H2O <=> myo-Inositol + Orthophosphate (R01187, EC 3.1.3.25). Catalysed by myo-inositol-1(or 4)-monophosphatase: DTO10_19820.
N4-Acetylaminobutanal <=> 4-Acetamidobutanoate. N4-Acetylaminobutanal + NAD+ + H2O <=> 4-Acetamidobutanoate + NADH + H+ (R05050, EC 1.2.1.3). Catalysed by aldehyde dehydrogenase (NAD+): DTO10_00655, DTO10_17450, DTO10_19140.
gamma-L-Glutamylputrescine <=> gamma-Glutamyl-gamma-aminobutyraldehyde. gamma-L-Glutamylputrescine + H2O + Oxygen <=> gamma-Glutamyl-gamma-aminobutyraldehyde + Ammonia + Hydrogen peroxide (R07415, EC 1.4.3.-). Catalysed by gamma-glutamylputrescine oxidase: DTO10_26035.
2-Oxo-2,3-dihydrofuran-5-acetate <=> 3-Oxoadipate. 2-Oxo-2,3-dihydrofuran-5-acetate + H2O <=> 3-Oxoadipate (R02991, EC 3.1.1.24). Catalysed by 3-oxoadipate enol-lactonase: DTO10_24810, DTO10_24815.
1-Acyl-sn-glycerol 3-phosphate <=> Phosphatidate. Phosphatidate + CoA <=> 1-Acyl-sn-glycerol 3-phosphate + Acyl-CoA (R02241, EC 2.3.1.51). Catalysed by 1-acyl-sn-glycerol-3-phosphate acyltransferase: DTO10_02400.
[Lipoyl-carrier protein E2]-N6-octanoyl-L-lysine <=> Enzyme N6-(dihydrolipoyl)lysine. [Lipoyl-carrier protein E2]-N6-octanoyl-L-lysine + [Fe-S] cluster scaffold protein carrying a [4Fe-4S]2+ cluster + 2 S-Adenosyl-L-methionine + 2 Reduced [2Fe-2S] ferredoxin + 8 H+ <=> Enzyme N6-(dihydrolipoyl)lysine + [Fe-S] cluster scaffold protein + 2 Hydrogen sulfide + 4 Fe2+ + 2 L-Methionine + 2 5'-Deoxyadenosine + 2 Oxidized [2Fe-2S] ferredoxin (R12423, EC 2.8.1.8). Catalysed by lipoyl synthase: lipA.
2,5-Dioxopentanoate <=> 2-Oxoglutarate. 2,5-Dioxopentanoate + NADP+ + H2O <=> 2-Oxoglutarate + NADPH + H+ (R00264, EC 1.2.1.3). Catalysed by aldehyde dehydrogenase (NAD+): DTO10_00655, DTO10_17450, DTO10_19140.
Prephenate <=> 3-(4-Hydroxyphenyl)pyruvate. Prephenate + NAD+ <=> 3-(4-Hydroxyphenyl)pyruvate + CO2 + NADH + H+ (R01728, EC 1.3.1.12). Catalysed by prephenate dehydrogenase: DTO10_02275.
Succinate semialdehyde <=> Succinate. Succinate semialdehyde + NAD+ + H2O <=> Succinate + NADH + H+ (R00713, EC 1.2.1.16). Catalysed by succinate-semialdehyde dehydrogenase / glutarate-semialdehyde dehydrogenase: DTO10_14385.
Succinate semialdehyde <=> Succinate. Succinate semialdehyde + NADP+ + H2O <=> Succinate + NADPH + H+ (R00714, EC 1.2.1.16, 1.2.1.79). Catalysed by succinate-semialdehyde dehydrogenase / glutarate-semialdehyde dehydrogenase: DTO10_14385.
alpha-D-Glucose 6-phosphate <=> D-Glucose 1-phosphate. D-Glucose 1-phosphate <=> alpha-D-Glucose 6-phosphate (R00959, EC 5.4.2.2). Catalysed by phosphoglucomutase: DTO10_17145.
L-Arogenate <=> L-Phenylalanine. L-Arogenate <=> L-Phenylalanine + H2O + CO2 (R00691, EC 4.2.1.51). Catalysed by prephenate dehydratase: DTO10_04355.
L-Glutamate 5-semialdehyde <=> L-Glutamate. L-Glutamate 5-semialdehyde + NADP+ + H2O <=> L-Glutamate + NADPH + H+ (R13148, EC 1.2.1.88). Catalysed by 1-pyrroline-5-carboxylate dehydrogenase: pruA (DTO10_06015), pruA (DTO10_08800), pruA (DTO10_13855).
Betaine aldehyde <=> Betaine. Betaine aldehyde + NAD+ + H2O <=> Betaine + NADH + 2 H+ (R02565, EC 1.2.1.8). Catalysed by betaine-aldehyde dehydrogenase: DTO10_14480, DTO10_26030, DTO10_26265, DTO10_26275, DTO10_26620.
Betaine aldehyde <=> Betaine. Betaine aldehyde + NADP+ + H2O <=> Betaine + NADPH + 2 H+ (R02566, EC 1.2.1.8). Catalysed by betaine-aldehyde dehydrogenase: DTO10_14480, DTO10_26030, DTO10_26265, DTO10_26275, DTO10_26620.
Starch <=> D-Glucose 1-phosphate. Starch + Orthophosphate <=> Amylose + D-Glucose 1-phosphate (R02111, EC 2.4.1.1). Catalysed by pullulanase: pulA (DTO10_25050).
D-Glucose 1-phosphate <=> D-Glucose 6-phosphate (R08639, EC 5.4.2.2). Catalysed by phosphoglucomutase: DTO10_17145.
Hexadecanoic acid <=> Palmitoyl-CoA. ATP + Hexadecanoic acid + CoA <=> AMP + Palmitoyl-CoA + Diphosphate (R01280, EC 6.2.1.3). Catalysed by long-chain-fatty-acid---CoA ligase: DTO10_04790, DTO10_18355, DTO10_19390, DTO10_22160, DTO10_24225, DTO10_24930.
Ubiquinone + NADH + H+ => Ubiquinol + NAD+. Ubiquinone + NADH + H+ + 4 H+ <=> Ubiquinol + NAD+ + 4 H+ (R11945, EC 7.1.1.2). Catalysed by NADH-quinone oxidoreductase subunit H: DTO10_10630; NADH-quinone oxidoreductase subunit I: DTO10_10625; NADH-quinone oxidoreductase subunit J: DTO10_10620; NADH-quinone oxidoreductase subunit K: DTO10_10615; NADH-quinone oxidoreductase subunit L: DTO10_10610; NADH-quinone oxidoreductase subunit M: DTO10_10605; NADH-quinone oxidoreductase subunit N: DTO10_10600.
D-Ribose 5-phosphate <=> 5-Phospho-alpha-D-ribose 1-diphosphate. ATP + D-Ribose 5-phosphate <=> AMP + 5-Phospho-alpha-D-ribose 1-diphosphate (R01049, EC 2.7.6.1). Catalysed by ribose-phosphate pyrophosphokinase: DTO10_12010.
D-Ribose 5-phosphate + D-Glyceraldehyde 3-phosphate + L-Glutamine <=> Pyridoxal phosphate. D-Ribose 5-phosphate + D-Glyceraldehyde 3-phosphate + L-Glutamine <=> Pyridoxal phosphate + L-Glutamate + 3 H2O + Orthophosphate (R10089, EC 4.3.3.6). Catalysed by pyridoxal 5'-phosphate synthase pdxS subunit: DTO10_00335; pyridoxal 5'-phosphate synthase pdxT subunit: DTO10_00330.
2-Oxoadipate <=> Glutaryl-CoA. 2-Oxoadipate + CoA + NAD+ <=> Glutaryl-CoA + CO2 + NADH + H+ (R01933, EC 1.2.1.-). Catalysed by dihydrolipoyl dehydrogenase: lpdA; 2-oxoglutarate dehydrogenase E2 component (dihydrolipoamide succinyltransferase): DTO10_01175.
Cadaverine <=> N-Hydroxycadaverine. Cadaverine + FADH2 + Oxygen <=> N-Hydroxycadaverine + FAD + H2O (R13598, EC 1.14.13.-). Catalysed by putrescine/cadaverine/1,3-diaminopropane N-hydroxylase: DTO10_11465.
Malonyl-[acyl-carrier protein] + Hexadecanoyl-[acp] <=> 3-Oxostearoyl-[acp]. Hexadecanoyl-[acp] + Malonyl-[acyl-carrier protein] <=> 3-Oxostearoyl-[acp] + Acyl-carrier protein + CO2 (R07762, EC 2.3.1.179). Catalysed by 3-oxoacyl-[acyl-carrier-protein] synthase II: fabF.
3-Oxostearoyl-[acp] <=> (3R)-3-Hydroxyoctadecanoyl-[acyl-carrier protein]. 3-Oxostearoyl-[acp] + NADPH + H+ <=> (3R)-3-Hydroxyoctadecanoyl-[acyl-carrier protein] + NADP+ (R07763, EC 1.1.1.100). Catalysed by 3-oxoacyl-[acyl-carrier protein] reductase: DTO10_01300, DTO10_06810, DTO10_08335, DTO10_19545, fabG, DTO10_20940, DTO10_22425, DTO10_24240, DTO10_25445, DTO10_25835.
(3R)-3-Hydroxyoctadecanoyl-[acyl-carrier protein] <=> (2E)-Octadecenoyl-[acp]. (3R)-3-Hydroxyoctadecanoyl-[acyl-carrier protein] <=> (2E)-Octadecenoyl-[acp] + H2O (R07764, EC 2.3.1.-, 4.2.1.-). Catalysed by 3-hydroxyacyl-[acyl-carrier-protein] dehydratase: fabZ.
(2E)-Octadecenoyl-[acp] <=> Octadecanoyl-[acyl-carrier protein]. (2E)-Octadecenoyl-[acp] + NADH + H+ <=> Octadecanoyl-[acyl-carrier protein] + NAD+ (R07765, EC 1.3.1.9). Catalysed by enoyl-[acyl-carrier protein] reductase I: fabI; enoyl-[acyl-carrier protein] reductase II: DTO10_17480.
Octanoic acid <=> [Lipoyl-carrier protein E2]-N6-octanoyl-L-lysine. ATP + Octanoic acid + Lipoyl-carrier protein E2 <=> [Lipoyl-carrier protein E2]-N6-octanoyl-L-lysine + AMP + Diphosphate (R12429, EC 6.3.1.20). Catalysed by lipoate---protein ligase: DTO10_18350.
Retinol <=> Retinal. Retinol + NAD+ <=> Retinal + NADH + H+ (R02124, EC 1.1.1.1). Catalysed by alcohol dehydrogenase, propanol-preferring: DTO10_14060.
CoA <=> Acyl-carrier protein. CoA + Apo-[acyl-carrier protein] <=> Adenosine 3',5'-bisphosphate + Acyl-carrier protein (R01625, EC 2.7.8.7). Catalysed by holo-[acyl-carrier protein] synthase: DTO10_13150.
Acetoacetyl-CoA <=> Acetoacetate. ATP + Acetoacetate + CoA <=> AMP + Diphosphate + Acetoacetyl-CoA (R01357, EC 6.2.1.16). Catalysed by acetoacetyl-CoA synthetase: DTO10_25330.
Acetoacetyl-CoA <=> (S)-3-Hydroxybutanoyl-CoA. (S)-3-Hydroxybutanoyl-CoA + NADP+ <=> Acetoacetyl-CoA + NADPH + H+ (R01976, EC 1.1.1.157). Catalysed by 3-hydroxybutyryl-CoA dehydrogenase: DTO10_10915, DTO10_17455, DTO10_17605, DTO10_19400, DTO10_22130, DTO10_22135.
(R)-3-Hydroxybutanoyl-CoA <=> Poly-beta-hydroxybutyrate. n (R)-3-Hydroxybutanoyl-CoA <=> Poly-beta-hydroxybutyrate + n CoA (R04254, EC 2.3.1.304). Catalysed by poly[(R)-3-hydroxyalkanoate] polymerase subunit PhaC: DTO10_00915, DTO10_24860.
Propanoyl-CoA <=> Propanoyl phosphate. Propanoyl-CoA + Orthophosphate <=> Propanoyl phosphate + CoA (R00921, EC 2.3.1.8). Catalysed by phosphate acetyltransferase: pta.
Propanoyl-CoA <=> 2-Methylacetoacetyl-CoA. Propanoyl-CoA + Acetyl-CoA <=> CoA + 2-Methylacetoacetyl-CoA (R00927, EC 2.3.1.16). Catalysed by acetyl-CoA acyltransferase: DTO10_09620, DTO10_15095.
Propanoyl-CoA <=> Enzyme N6-(S-propyldihydrolipoyl)lysine. Propanoyl-CoA + Enzyme N6-(dihydrolipoyl)lysine <=> CoA + Enzyme N6-(S-propyldihydrolipoyl)lysine (R10998, EC 2.3.1.168). Catalysed by 2-oxoisovalerate dehydrogenase E2 component (dihydrolipoyl transacylase): DTO10_02910, DTO10_17770, DTO10_23630.
Fumarate <=> L-Aspartate. L-Aspartate <=> Fumarate + Ammonia (R00490, EC 4.3.1.1). Catalysed by aspartate ammonia-lyase: aspA (DTO10_07240).
L-Glutamate <=> L-Glutamine. L-Glutamine + H2O <=> L-Glutamate + Ammonia (R00256, EC 3.5.1.2, 6.3.5.5). Catalysed by glutaminase: DTO10_16435; carbamoyl-phosphate synthase large subunit: DTO10_18605, DTO10_20210; carbamoyl-phosphate synthase small subunit: DTO10_18600, DTO10_20205; phosphoribosylformylglycinamidine synthase subunit PurQ / glutaminase: DTO10_13780.
2-Oxoglutaramate <=> 2-Oxoglutarate. 2-Oxoglutaramate + H2O <=> 2-Oxoglutarate + Ammonia (R00269, EC 3.5.1.3). Catalysed by omega-amidase: DTO10_23185.
L-Glutamate <=> D-Glutamate (R00260, EC 5.1.1.3). Catalysed by glutamate racemase: DTO10_04690.
2-Oxoglutarate <=> L-Glutamate. 2 L-Glutamate + NADP+ <=> L-Glutamine + 2-Oxoglutarate + NADPH + H+ (R00114, EC 1.4.1.13). Catalysed by glutamate synthase (NADPH) large chain: DTO10_08395, DTO10_15220; glutamate synthase (NADPH) small chain: DTO10_08390.
L-Glutamate <=> (S)-1-Pyrroline-5-carboxylate. (S)-1-Pyrroline-5-carboxylate + NAD+ + 2 H2O <=> L-Glutamate + NADH + H+ (R00707, EC 1.2.1.88). Catalysed by 1-pyrroline-5-carboxylate dehydrogenase: pruA.
2-Oxoglutarate <=> L-Glutamate. L-Glutamate + NAD+ + H2O <=> 2-Oxoglutarate + Ammonia + NADH + H+ (R00243, EC 1.4.1.2). Catalysed by glutamate dehydrogenase: DTO10_02445, DTO10_06005, DTO10_22895.
Glyoxylate <=> Glycolate. Glycolate + NADP+ <=> Glyoxylate + NADPH + H+ (R00465, EC 1.1.1.79). Catalysed by glyoxylate/hydroxypyruvate/2-ketogluconate reductase: DTO10_21965.
(4R)-4-Hydroxy-2-oxoglutarate <=> L-erythro-4-Hydroxyglutamate. L-erythro-4-Hydroxyglutamate + 2-Oxoglutarate <=> (4R)-4-Hydroxy-2-oxoglutarate + L-Glutamate (R05052, EC 2.6.1.1). Catalysed by aspartate aminotransferase: DTO10_02145.
L-erythro-4-Hydroxyglutamate <=> L-1-Pyrroline-3-hydroxy-5-carboxylate. L-1-Pyrroline-3-hydroxy-5-carboxylate + NAD+ + 2 H2O <=> L-erythro-4-Hydroxyglutamate + NADH + H+ (R04444, EC 1.2.1.88). Catalysed by 1-pyrroline-5-carboxylate dehydrogenase: pruA.
L-erythro-4-Hydroxyglutamate <=> L-1-Pyrroline-3-hydroxy-5-carboxylate. L-1-Pyrroline-3-hydroxy-5-carboxylate + NADP+ + 2 H2O <=> L-erythro-4-Hydroxyglutamate + NADPH + H+ (R04445, EC 1.2.1.88). Catalysed by 1-pyrroline-5-carboxylate dehydrogenase: pruA.
L-erythro-4-Hydroxyglutamate <=> L-4-Hydroxyglutamate semialdehyde. L-erythro-4-Hydroxyglutamate + NADH + H+ <=> L-4-Hydroxyglutamate semialdehyde + NAD+ + H2O (R05051, EC 1.2.1.88). Catalysed by 1-pyrroline-5-carboxylate dehydrogenase: pruA.
(4R)-4-Hydroxy-2-oxoglutarate <=> L-erythro-4-Hydroxyglutamate. D-Aspartate + (4R)-4-Hydroxy-2-oxoglutarate <=> Oxaloacetate + L-erythro-4-Hydroxyglutamate (R05053, EC 2.6.1.21). Catalysed by D-alanine transaminase: dat (DTO10_05505).
Glyoxylate <=> Glycolate. Glycolate + Acceptor <=> Glyoxylate + Reduced acceptor (R00476, EC 1.1.99.14). Catalysed by glycolate dehydrogenase FAD-linked subunit: glcD, DTO10_22650; glycolate dehydrogenase iron-sulfur subunit: DTO10_04870, DTO10_22645.
Pyridoxine <=> Pyridoxine phosphate. ATP + Pyridoxine <=> ADP + Pyridoxine phosphate (R01909, EC 2.7.1.35). Catalysed by pyridoxine kinase: DTO10_11070.
Glycine <=> L-2-Amino-3-oxobutanoic acid. Acetyl-CoA + Glycine <=> CoA + L-2-Amino-3-oxobutanoic acid (R00371, EC 2.3.1.29). Catalysed by glycine C-acetyltransferase: DTO10_06905.
Glycine <=> L-Threonine. L-Threonine <=> Glycine + Acetaldehyde (R00751, EC 4.1.2.48). Catalysed by threonine aldolase: DTO10_15905.
L-Threonine <=> L-2-Amino-3-oxobutanoic acid. L-Threonine + NAD+ <=> L-2-Amino-3-oxobutanoic acid + NADH + H+ (R01465, EC 1.1.1.103). Catalysed by threonine 3-dehydrogenase: tdh (DTO10_21010).
alpha-Aminopropiononitrile <=> Alanine. alpha-Aminopropiononitrile + 2 H2O <=> Alanine + Ammonia (R03542, EC 3.5.5.1). Catalysed by nitrilase: DTO10_07430.
gamma-Amino-gamma-cyanobutanoate <=> Glutamate. gamma-Amino-gamma-cyanobutanoate + 2 H2O <=> Glutamate + Ammonia (R01887, EC 3.5.5.1). Catalysed by nitrilase: DTO10_07430.
Acetate <=> Acetyl-CoA. ATP + Acetate + CoA <=> ADP + Acetyl-CoA + Orthophosphate (R00229, EC 6.2.1.13). Catalysed by acetate---CoA ligase (ADP-forming): DTO10_26755.
Acetate <=> Acetyl adenylate. ATP + Acetate <=> Diphosphate + Acetyl adenylate (R00316, EC 6.2.1.1). Catalysed by acetyl-CoA synthetase: DTO10_05255, DTO10_05315.
Acetyl adenylate <=> Acetyl-CoA. Acetyl adenylate + CoA <=> AMP + Acetyl-CoA (R00236, EC 6.2.1.1). Catalysed by acetyl-CoA synthetase: DTO10_05255, DTO10_05315.
Acetaldehyde <=> Acetate. Acetaldehyde + NAD+ + H2O <=> Acetate + NADH + H+ (R00710, EC 1.2.1.3). Catalysed by aldehyde dehydrogenase (NAD+): DTO10_00655, DTO10_17450, DTO10_19140.
Acetaldehyde <=> Phosphonoacetaldehyde. Phosphonoacetaldehyde + H2O <=> Acetaldehyde + Orthophosphate (R00747, EC 3.11.1.1). Catalysed by phosphonoacetaldehyde hydrolase: DTO10_23540.
Pyruvate <=> (R)-Lactate. (R)-Lactate + 2 Ferricytochrome c <=> Pyruvate + 2 Ferrocytochrome c + 2 H+ (R00197, EC 1.1.2.4). Catalysed by D-lactate dehydrogenase (cytochrome): DTO10_17070.
Pyruvate <=> L-Cysteine. L-Cysteine + H2O <=> Hydrogen sulfide + Pyruvate + Ammonia (R00782, EC 4.4.1.1, 4.4.1.13). Catalysed by cysteine-S-conjugate beta-lyase: DTO10_17950; cysteine-S-conjugate beta-lyase: DTO10_00235, DTO10_07005, DTO10_09240, DTO10_21870; cystathionine gamma-lyase / homocysteine desulfhydrase: DTO10_03730.
L-Cystine <=> Thiocysteine. L-Cystine + H2O <=> Pyruvate + Ammonia + Thiocysteine (R02408, EC 4.4.1.1, 4.4.1.13). Catalysed by cysteine-S-conjugate beta-lyase: DTO10_17950; cysteine-S-conjugate beta-lyase: DTO10_00235, DTO10_07005, DTO10_09240, DTO10_21870; cystathionine gamma-lyase / homocysteine desulfhydrase: DTO10_03730.
L-Cysteate <=> 3-Sulfopyruvate. L-Cysteate + 2-Oxoglutarate <=> 3-Sulfopyruvate + L-Glutamate (R02433, EC 2.6.1.1). Catalysed by aspartate aminotransferase: DTO10_02145.
Pyruvate <=> D-Alanine. D-Alanine + 2-Oxoglutarate <=> Pyruvate + D-Glutamate (R01148, EC 2.6.1.21). Catalysed by D-alanine transaminase: dat.
D-Alanine <=> D-Alanyl-D-alanine. ATP + 2 D-Alanine <=> ADP + Orthophosphate + D-Alanyl-D-alanine (R01150, EC 6.3.2.4). Catalysed by D-alanine-D-alanine ligase: DTO10_13115.
Pyruvate <=> D-Alanine. D-Amino acid + Pyruvate <=> 2-Oxo acid + D-Alanine (R01344, EC 2.6.1.21). Catalysed by D-alanine transaminase: dat.
Pyruvate <=> Mercaptopyruvate. Mercaptopyruvate + Thioredoxin <=> Hydrogen sulfide + Pyruvate + Thioredoxin disulfide (R03105, EC 2.8.1.2). Catalysed by thiosulfate/3-mercaptopyruvate sulfurtransferase: DTO10_01980.
D-Cysteine <=> Pyruvate. D-Cysteine + H2O <=> Hydrogen sulfide + Ammonia + Pyruvate (R01874, EC 4.4.1.15). Catalysed by D-cysteine desulfhydrase: DTO10_06985.
Pyruvate <=> Acetate. Pyruvate + Ubiquinone + H2O <=> Acetate + Ubiquinol + CO2 (R03145, EC 1.2.5.1). Catalysed by pyruvate dehydrogenase (quinone): DTO10_21775.
3-Sulfinylpyruvate <=> 3-Sulfino-L-alanine. 3-Sulfino-L-alanine + 2-Oxoglutarate <=> 3-Sulfinylpyruvate + L-Glutamate (R02619, EC 2.6.1.1). Catalysed by aspartate aminotransferase: DTO10_02145.
L-Cysteine + [Enzyme]-cysteine <=> [Enzyme]-S-sulfanylcysteine. [Enzyme]-cysteine + L-Cysteine <=> [Enzyme]-S-sulfanylcysteine + L-Alanine (R07460, EC 2.8.1.7). Catalysed by cysteine desulfurase: DTO10_03855, DTO10_04345, DTO10_05270.
Sulfoacetaldehyde <=> Acetyl phosphate. Sulfoacetaldehyde + Orthophosphate <=> Acetyl phosphate + Sulfite (R05651, EC 2.3.3.15). Catalysed by sulfoacetaldehyde acetyltransferase: xsc (DTO10_23545).
Taurine <=> Sulfoacetaldehyde. Taurine + Pyruvate <=> Sulfoacetaldehyde + L-Alanine (R05652, EC 2.6.1.77). Catalysed by taurine-pyruvate aminotransferase: DTO10_00525, DTO10_23550, DTO10_26010.
Mercaptopyruvate <=> L-Cysteine. L-Cysteine + 2-Oxoglutarate <=> Mercaptopyruvate + Glutamate (R00896, EC 2.6.1.1). Catalysed by aspartate aminotransferase: DTO10_02145.
Phosphoenolpyruvate <=> Pyruvate. Nucleoside triphosphate + Pyruvate <=> NDP + Phosphoenolpyruvate (R02320, EC 2.7.1.40). Catalysed by pyruvate kinase: pyk.
Oxaloacetate <=> L-Aspartate. L-Aspartate + H2O + Oxygen <=> Oxaloacetate + Ammonia + Hydrogen peroxide (R00357, EC 1.4.3.16, 1.4.3.2). Catalysed by L-aspartate oxidase: DTO10_04340; L-amino-acid oxidase: DTO10_07895.

This pathway is Metabolic pathways - Peribacillus butanolivorans.
KEGG pathway pbut01100
